One subsystem of iHsaEC21 (MSBIDynamics/HMPV-Host-VBOF), a genome-scale metabolic model of an organism or community that the file does not name: 4 reactions and 3 genes.
The model file names no subsystems; reactions are grouped by the subsystem or pathway that their identifiers have in BiGG, VMH, KEGG or MetaCyc, so a group may be only a fragment of its pathway.

1. RXN-9023, EC 2.4.1.25
   an alpha-limit dextrin ⇌ a alpha-limit dextrin with short branches  (CCO-CYTOSOL)
   Genes: AGL [HS08717]

2. 3.2.1.33-RXN
   a alpha-limit dextrin with short branches + H2O ⇌ a debranched alpha-limit dextrin + D-glucopyranose  (CCO-CYTOSOL)
   Genes: AGL [HS08717]

3. RXN-9024, EC 3.2.1.3
   a debranched alpha-limit dextrin + H2O ⇌ D-glucopyranose  (CCO-CYTOSOL)
   Genes: GAA [HS10282] or MGAM [HS11348]

4. RXN-19947, EC 2.4.1.25, 3.2.1.33
   an alpha-limit dextrin ⇌ a debranched alpha-limit dextrin  (CCO-CYTOSOL)
   Genes: AGL [HS08717]

Genes: AGL, GAA, MGAM

Subsystem: glycogen degradation II